One subsystem of Lactobacillus plantarum subsp. plantarum strain SRCM100434 (Tjmoutinho/Lactobacillus), a genome-scale metabolic model of Lactiplantibacillus plantarum subsp. plantarum: 9 reactions and 12 genes.
The model file names no subsystems; reactions are grouped by the subsystem or pathway that their identifiers have in BiGG, VMH, KEGG or MetaCyc, so a group may be only a fragment of its pathway.

1. ATP:(R)-mevalonate 5-phosphotransferase, EC 2.7.1.36
   ATP + Mevalonic acid ⇌ ADP + H+ + 5-phosphomevalonate  (cytosol)
   Genes: 337330_._19_._peg_._1584 or (337330_._19_._peg_._2897 or 337330_._19_._peg_._47)

2. ATP:(R)-5-phosphomevalonate phosphotransferase, EC 2.7.4.2
   ATP + H+ + 5-phosphomevalonate ⇌ ADP + 5-diphosphomevalonate  (cytosol)
   Genes: 337330_._19_._peg_._1586

3. ATP:(R)-5-diphosphomevalonate carboxy-lyase (adding ATP; isopentenyl-diphosphate-forming), EC 4.1.1.33
   ATP + 5-diphosphomevalonate → ADP + Phosphate + CO2 + Isopentenyldiphosphate  (cytosol)
   Genes: 337330_._19_._peg_._1585

4. trans,trans-Farnesyl-diphosphate:isopentenyl-diphosphate farnesyltranstransferase, EC 2.5.1.29
   Isopentenyldiphosphate + Farnesyldiphosphate → PPi + H+ + Geranylgeranyl diphosphate  (cytosol)
   Genes: (337330_._19_._peg_._2113 or 337330_._19_._peg_._2176) or 337330_._19_._peg_._2175

5. Isopentenyl-diphosphate delta3-delta2-isomerase, EC 5.3.3.2
   Isopentenyldiphosphate ⇌ DMAPP  (cytosol)
   Genes: 337330_._19_._peg_._1587

6. Dimethylallyl-diphosphate:isopentenyl-diphosphate, EC 2.5.1.1
   Isopentenyldiphosphate + DMAPP → PPi + H+ + Geranyldiphosphate  (cytosol)
   Genes: 337330_._19_._peg_._1699

7. Geranyl-diphosphate:isopentenyl-diphosphate geranyltrans-transferase, EC 2.5.1.10
   Isopentenyldiphosphate + Geranyldiphosphate → PPi + H+ + Farnesyldiphosphate  (cytosol)
   Genes: 337330_._19_._peg_._1699 or 337330_._19_._peg_._1699

8. Undecaprenyl diphosphate synthase, EC 2.5.1.31
   8 Isopentenyldiphosphate + Farnesyldiphosphate ⇌ 8 PPi + 8 H+ + Bactoprenyl diphosphate  (cytosol)
   Genes: 337330_._19_._peg_._1325

9. (R)-Mevalonate:NAD+ oxidoreductase (CoA-acetylating), EC 1.1.1.88
   2 NAD + CoA + Mevalonic acid ⇌ 2 NADH + 2 H+ + HMG-CoA  (cytosol)
   Genes: 337330_._19_._peg_._2646

Subsystem: Terpenoid backbone biosynthesis